AGORA2 Campylobacter jejuni subsp jejuni 260 94: Fructose and mannose metabolism
Organism: Campylobacter jejuni subsp jejuni 260 94
7 reactions and 11 genes.

reaction | equation | compartment | EC | gene rule | PMID
FBA2: D-Fructose 1-Phosphate D-Glyceraldehyde-3-Phosphate-Lyase | D-Fructose 1-phosphate <=> Dihydroxyacetone phosphate + D-Glyceraldehyde | cytosol | 4.1.2.13 | CJJ26094_RS03435 | -
TRIOK: Triokinase | ATP + D-Glyceraldehyde => ADP + Glyceraldehyde 3-phosphate + H+ | cytosol | 2.7.1.28 | CJJ26094_RS04025 | -
GMAND: GDP-D-Mannose Dehydratase | GDP-alpha-D-mannose(2-) => GDP-4-dehydro-6-deoxy-alpha-D-mannose(2-) + H2O | cytosol | 4.2.1.47 | WP_002855490.1 or CJJ26094_RS02030 | -
GFUCS: GDP-L-Fucose Synthase | GDP-4-dehydro-6-deoxy-alpha-D-mannose(2-) + H+ + NADPH => GDP-L-fucose(2-) + NADP+ | cytosol | 1.1.1.271 | CJJ26094_RS02040 or CJJ26094_RS02035 | -
PMANM: Phosphomannomutase | D-Mannose 1-phosphate <=> D-Mannose 6-phosphate | cytosol | 5.4.2.8 | CJJ26094_RS01945 | -
SCALDOR: salicylaldehyde:NAD+ oxidoreductase | H2O + NAD+ + Salicylaldehyde <=> 2 H+ + NADH + Salicylic acid, o-Hydroxybenzoic acid | cytosol | - | CJJ26094_RS06660 or WP_002853704.1 | -
XYLI2: xylose isomerase | D-glucose <=> D-Fructose | cytosol | 5.3.1.5 | CJJ26094_RS02545 or WP_002855462.1 | -